# De Novo Triacylglycerol Biosynthesis TG(20:3(5Z,8Z,11Z)/22:4(7Z,10Z,13Z,16Z)/22:5(4Z,7Z,10Z,13Z,16Z)) (SMP0067929, PW068939)

Organism: Mus musculus
Category: Metabolic

## Summary
A triglyceride (TG, triacylglycerol, TAG, or triacylglyceride) is an ester derived from glycerol and three fatty acids. Triglycerides are the main constituents of body fat in humans and other animals, as well as vegetable fat. They are also present in the blood to enable the bidirectional transference of adipose fat and blood glucose from the liver, and are a major component of human skin oils (Wikipedia). De novo biosynthesis of triglycerides is also known as the phosphatidic acid pathway, and it is mainly associated with the liver and adipose tissue. All membrane-localized enzymes are coloured dark green in the image. First, dihydroxyacetone phosphate (or glycerone phosphate) from glycolysis is used by the cytosolic enzyme glycerol-3-phosphate dehydrogenase [NAD(+)] to synthesize sn-glycerol 3-phosphate. Second, the mitochondrial outer membrane enzyme glycerol-3-phosphate acyltransferase esterifies an acyl-group to the sn-1 position of sn-glycerol 3-phosphate to form 1-acyl-sn-glycerol 3-phosphate (lysophosphatidic acid or LPA). The next three steps are localized to the endoplasmic reticulum membrane. The enzyme 1-acyl-sn-glycerol-3-phosphate acyltransferase converts LPA into phosphatidic acid (1,2-diacyl-sn-glycerol 3-phosphate) by esterifying an acyl-group to the sn-2 position of the glycerol backbone. Next, magnesium-dependent phosphatidate phosphatase catalyzes the conversion of phosphatidic acid into diacylglycerol. Last, the enzyme diacylglycerol O-acyltransferase synthesizes triacylglycerol from diacylglycerol and a fatty acyl-CoA.

## Proteins
Diacylglycerol O-acyltransferase 1 (Dgat1, Q9Z2A7); Glycerol-3-phosphate acyltransferase 1, mitochondrial (Gpam, Q61586); Phosphatidate phosphatase LPIN1 (Lpin1, Q91ZP3); 1-acyl-sn-glycerol-3-phosphate acyltransferase beta (Agpat2, Q8K3K7); Glycerol-3-phosphate dehydrogenase [NAD(+)], cytoplasmic (Gpd1, P13707)

## Metabolites
Adrenoyl-CoA; Coenzyme A; DG(20:3(5Z,8Z,11Z)/22:4(7Z,10Z,13Z,16Z)/0:0); Dihydroxyacetone phosphate; Glycerol 3-phosphate; Hydrogen Ion; LPA(20:3(5Z,8Z,11Z)/0:0); Meadoyl-CoA; NAD; NADH; Osbondoyl-CoA; PA(20:3(5Z,8Z,11Z)/22:4(7Z,10Z,13Z,16Z)); Phosphate; TG(20:3(5Z,8Z,11Z)/22:4(7Z,10Z,13Z,16Z)/22:5(4Z,7Z,10Z,13Z,16Z)); Water

## Reactions
1. NADH + Dihydroxyacetone phosphate + Hydrogen Ion => NAD + Glycerol 3-phosphate; enzyme: Glycerol-3-phosphate dehydrogenase [NAD(+)], cytoplasmic (Gpd1)
2. Meadoyl-CoA + Glycerol 3-phosphate => Coenzyme A + LPA(20:3(5Z,8Z,11Z)/0:0); enzyme: Glycerol-3-phosphate acyltransferase 1, mitochondrial (Gpam)
3. Transport: LPA(20:3(5Z,8Z,11Z)/0:0) [Mitochondrial Outer Membrane] => LPA(20:3(5Z,8Z,11Z)/0:0) [Endoplasmic Reticulum Membrane]
4. LPA(20:3(5Z,8Z,11Z)/0:0) + Adrenoyl-CoA => Coenzyme A + PA(20:3(5Z,8Z,11Z)/22:4(7Z,10Z,13Z,16Z)); enzyme: 1-acyl-sn-glycerol-3-phosphate acyltransferase beta (Agpat2)
5. Water + PA(20:3(5Z,8Z,11Z)/22:4(7Z,10Z,13Z,16Z)) => DG(20:3(5Z,8Z,11Z)/22:4(7Z,10Z,13Z,16Z)/0:0) + Phosphate; enzyme: Phosphatidate phosphatase LPIN1 (Lpin1)
6. Osbondoyl-CoA + DG(20:3(5Z,8Z,11Z)/22:4(7Z,10Z,13Z,16Z)/0:0) => Coenzyme A + TG(20:3(5Z,8Z,11Z)/22:4(7Z,10Z,13Z,16Z)/22:5(4Z,7Z,10Z,13Z,16Z)); enzyme: Diacylglycerol O-acyltransferase 1 (Dgat1)

## Linked pathways
Glycolysis via Dihydroxyacetone phosphate